SRR9206150.asm1 (Gibbons-Lab/2021_microbiome_course_data): Carbohydrates and related molecules
Organism: an organism or community that the file does not name
11 reactions and 8 genes.
The model file names no subsystems; reactions are grouped by the subsystem or pathway that their identifiers have in BiGG, VMH, KEGG or MetaCyc, so a group may be only a fragment of its pathway.

reaction | equation | compartment | EC | gene rule | PMID
ALDD31_1: Aldehyde dehydrogenase  aminoacetaldehyde  NAD | Aminoacetaldehyde C2H5NO + H2O + NAD+ → Glycine + 2 H+ + NADH | cytosol | - | - | -
ARABRr: Arabinose reductase | L-Arabinose + H+ + NADPH ⇌ L Arabinitol + NADP+ | cytosol | 1.1.1.2, 1.1.1.21 | k141_20_128 | -
GALCTD_1: Galactarate dehydratase | D Galactarate → 5 Dehydro 4 deoxy D glucarate + H2O | cytosol | 4.2.1.42 | k141_11_1 | -
GLCRAL_1: 5 dehydro 4 deoxyglucarate aldolase | 5 Dehydro 4 deoxy D glucarate → 2 Hydroxy 3 oxopropanoate + Pyruvate | cytosol | 4.1.2.20 | - | -
HOXPRx: 2 hydroxy 3 oxopropionate reductase  NAD | (R)-Glycerate + NAD+ ⇌ 2 Hydroxy 3 oxopropanoate + H+ + NADH | cytosol | 1.1.1.60 | - | -
GLXCBL: Glyoxalate carboligase | 2 Glyoxylate + H+ → 2 Hydroxy 3 oxopropanoate + CO2 | cytosol | 4.1.1.47 | k141_22_42 | -
GNKr: Gluconokinase | ATP + D Gluconate ⇌ 6-Phospho-D-gluconate + ADP + H+ | cytosol | 2.7.1.12 | k141_90_149 | -
INSCR: Inositol catabolic reactions  lumped | 2-Inosose + ATP → ADP + Dihydroxyacetone phosphate + 2 H+ + Malonate semialdehyde | cytosol | - | k141_22_42 and k141_84_26 | -
LAAF: Alpha N arabinofuranosidase | Alpha L Arabinan + 3 H2O → 3 L-Arabinose | extracellular space | - | k141_17_51 | -
PGMT_B: B phosphoglucomutase | Beta D glucose 6 phosphate ⇌ Beta D Glucose 1 phosphate | cytosol | 5.4.2.6 | k141_36_9 | -
SUCD5_BS: Succinate dehydrogenase | FADH2 [cytosol] + 2 H+ [extracellular space] + Menaquinone 7 [cytosol] → FAD [cytosol] + 2 H+ [cytosol] + Menaquinol 7 [cytosol] | several | - | k141_53_14 | -

Genes: k141_20_128, k141_11_1, k141_22_42, k141_90_149, k141_84_26, k141_17_51, k141_36_9, k141_53_14